KBase model GCF_000226565.1: Pantothenate and CoA biosynthesis
Organism: Brumicola nitratireducens FR1064
12 reactions and 12 genes.
The model file names no subsystems; reactions are grouped by the subsystem or pathway that their identifiers have in BiGG, VMH, KEGG or MetaCyc, so a group may be only a fragment of its pathway.

1. ATP:pantothenate 4'-phosphotransferase (rxn12510_c0), EC 2.7.1.33
   ATP + PAN <=> ADP + H+ + 4-phosphopantothenate  (cytosol)
   Genes: GNIT_RS03215

2. (R)-4'-Phosphopantothenate:L-cysteine ligase (rxn09177_c0), EC 6.3.2.5
   CTP + L-Cysteine + 4-phosphopantothenate => PPi + CMP + 2 H+ + (R)-4'-Phosphopantothenoyl-L-cysteine  (cytosol)
   Genes: GNIT_RS00240

3. N-[(R)-4'-Phosphopantothenoyl]-L-cysteine carboxy-lyase (rxn02341_c0), EC 4.1.1.36
   H+ + (R)-4'-Phosphopantothenoyl-L-cysteine => CO2 + Phosphopantetheine  (cytosol)
   Genes: GNIT_RS00240

4. ATP:pantetheine-4'-phosphate adenylyltransferase (rxn02175_c0), EC 2.7.7.3
   ATP + Phosphopantetheine <=> PPi + Dephospho-CoA  (cytosol)
   Genes: GNIT_RS00280

5. ATP:dephospho-CoA 3'-phosphotransferase (rxn00100_c0), EC 2.7.1.24
   ATP + Dephospho-CoA => ADP + CoA + H+  (cytosol)
   Genes: GNIT_RS12735

6. (R)-4'-Phosphopantothenate:L-cysteine ligase (rxn12512_c0), EC 6.3.2.5, 6.3.2.51
   ATP + L-Cysteine + 4-phosphopantothenate => PPi + AMP + 2 H+ + (R)-4'-Phosphopantothenoyl-L-cysteine  (cytosol)
   Genes: GNIT_RS00240

7. (R)-Pantoate:NADP+ 2-oxidoreductase (rxn01790_c0), EC 1.1.1.169
   NADP + Pantoate <=> NADPH + H+ + 2-Dehydropantoate  (cytosol)
   Genes: GNIT_RS16950 or (GNIT_RS10870 and GNIT_RS01250)

8. 5,10-Methylenetetrahydrofolate:3-methyl-2-oxobutanoate hydroxymethyltransferase (rxn00912_c0), EC 2.1.2.11
   H2O + 3-Methyl-2-oxobutanoate + 5-10-Methylenetetrahydrofolate <=> Tetrahydrofolate + 2-Dehydropantoate  (cytosol)
   Genes: GNIT_RS02460

9. 2,3-Dihydroxy-3-methylbutanoate:NADP+ oxidoreductase (isomerizing) (rxn02186_c0), EC 1.1.1.86
   NADPH + H+ + ALCTT <=> NADP + 2,3-Dihydroxy-isovalerate  (cytosol)
   Genes: GNIT_RS16950

10. 2,3-Dihydroxy-3-methylbutanoate hydro-lyase (rxn00898_c0), EC 4.2.1.9
   2,3-Dihydroxy-isovalerate => H2O + 3-Methyl-2-oxobutanoate  (cytosol)
   Genes: GNIT_RS16925 and GNIT_RS16135

11. [Acyl-carrier-protein] 4'-pantetheine-phosphohydrolase (rxn06022_c0), EC 3.1.4.14
   H2O + ACP => 2 H+ + Phosphopantetheine + apo-ACP  (cytosol)
   Genes: GNIT_RS17120

12. CoA:apo-[acyl-carrier-protein] pantetheinephosphotransferase (rxn06023_c0), EC 2.7.8.-, 2.7.8.7
   CoA + apo-ACP <=> Adenosine 3-5-bisphosphate + ACP  (cytosol)
   Genes: GNIT_RS03455